One subsystem of Path2Models BMID000000140780, a genome-scale metabolic model of Corynebacterium pseudotuberculosis (strain FRC41): 2 reactions and 3 genes.
The model assigns no subsystems; reactions are grouped by the KEGG pathway of their KEGG reaction, so a group may be only a fragment of its pathway. Arrows are two-way because the pipeline did not curate directions.

- H2O + UDP-D-glucose(2-) + 2 NAD(+) ⇌ 3 H(+) + 2 NADH(2-) + UDP-alpha-D-glucuronate(3-) in the intracellular. UDP-glucose:NAD+ 6-oxidoreductase (EC 1.1.1.22), encoded by cpfrc_01934 or MetaCyc_GH5Y_1991_MONOMER.
- ascorbate + Protein N(pi)-phospho-L-histidine ⇌ Protein histidine + L-ascorbate-6-phosphate in the intracellular. R07671 (EC 2.7.1.69), encoded by cpfrc_00084.

Genes: cpfrc_01934, MetaCyc_GH5Y_1991_MONOMER, cpfrc_00084

Subsystem: Ascorbate and aldarate metabolism